Reactions with no subsystem in Opitutus sp. GAS368 (part 2 of 2)
Subsystem of Opitutus_sp_GAS368 (AuReMe/HoloInteract), a genome-scale metabolic model of Opitutus sp. GAS368. It holds 311 reactions and 313 genes.

157. RXN-14883
   aldehydo-D-ribose <=> D-ribopyranose  (cytosol)

158. peptide chain release factor N(5)-glutamine methyltransferase
   S-adenosyl-L-methionine + a [release factor]-L-glutamine => a [release factor]-N5-methyl-L-glutamine + S-adenosyl-L-homocysteine + H+  (cytosol)
   Genes: BLU29_RS13010

159. D-aminoacyl-tRNA deacylase
   a D-aminoacyl-[tRNA] + H2O => a D-amino acid + an uncharged tRNA + H+  (cytosol)
   Genes: BLU29_RS15330

160. RXN-15140
   2'-deoxyadenosine + 2 hydroxyl radical => 2-oxo-2'-deoxyadenosine + H2O  (cytosol)

161. RXN-15348
   S-sulfanylglutathione + glutathione <=> hydrogen sulfide + glutathione disulfide  (cytosol)

162. RXN-22286
   hydrosulfide + H+ <=> hydrogen sulfide  (cytosol)

163. molybdenum cofactor guanylyltransferase
   MoO2-molybdopterin cofactor + ATP + H+ => adenylyl molybdenum cofactor + diphosphate  (cytosol)
   Genes: (BLU29_RS10385) or (BLU29_RS00815)

164. holo-[acyl-carrier-protein] synthase
   an apo-[LYS2 L-2-aminoadipyl-carrier-protein] + CoA => adenosine 3',5'-bisphosphate + a holo-[LYS2 L-2-aminoadipyl-carrier-protein] + H+  (cytosol)
   Genes: (BLU29_RS03985) or (BLU29_RS13965)

165. RXN-16765
   NADPH => 1,2-dihydro-β-NADP  (cytosol)

166. N-acetylmuramoyl-L-alanine amidase
   peptidoglycan dimer with pentapeptide stems (meso-diaminopimelate containing) + H2O => peptidoglycan dimer with a single pentapeptide stem (meso-diaminopimelate containing) + L-alanyl-γ-D-glutamyl-meso-2,6-diaminopimeloyl-D-alanyl-D-alanine  (cytosol)
   Genes: (BLU29_RS12390) or (BLU29_RS10020)

167. amidase
   2-hydroxyisobutyramide + H2O => 2-hydroxy-2-methylpropanoate + ammonium  (cytosol)
   Genes: (BLU29_RS10695) or (BLU29_RS17000)

168. RXN-17753
   carbamoyl phosphate => cyanate + phosphate + H+  (cytosol)

169. [(2-GlcNAc)-Rib-ol-P]n-[Gro-P]m-β-D-ManNAc-(1→4)-α-D-GlcNAc-P-peptidoglycan
   [(4-D-Ala)-(2-GlcNAc)-Rib-ol-P]n-Gro-P-Gro-P-β-D-ManNAc-(1→4)-α-D-GlcNAc-P-peptidoglycan + H2O => [(2-GlcNAc)-Rib-ol-P]n-Gro-P-Gro-P-β-D-ManNAc-(1→4)-α-D-GlcNAc-PP-peptidoglycan + D-alanine + H+  (cytosol)
   Genes: (BLU29_RS00835) or (BLU29_RS14370)

170. RXN-18031
   carbonic acid <=> hydrogencarbonate + H+  (cytosol)

171. RXN-18032
   hydrogencarbonate <=> carbonate + H+  (cytosol)

172. gamma-glutamyltransferase
   glutathione + glycyl-glycine => γ-L-glutamyl-glycylglycine + L-cysteinylglycine  (cytosol)
   Genes: (BLU29_RS06815) or (BLU29_RS06485)

173. RXN-18211
   3-ethyl-2-oxosuccinate + H+ => 2-oxovalerate + CO2  (cytosol)

174. 4-alpha-glucanotransferase
   a long-linear α-D-glucan + α-D-glucopyranose <=> 2 a short 1,4-α-D-glucan  (cytosol)
   Genes: (BLU29_RS07265) or (BLU29_RS06820)

175. dihydrofolate reductase
   a folate + NADPH + H+ => a 7,8-dihydrofolate + NADP+  (cytosol)
   Genes: BLU29_RS00830

176. RXN-18392
   2-dehydro-3-deoxy-D-octonate <=> 3-deoxy-α-D-manno-2-octulosonate  (cytosol)

177. oxidized purine nucleobase lesion DNA N-glycosylase
   a 7,8-dihydro-8-oxoguanine in DNA + H2O => 7,8-dihydro-8-oxoguanine + a 5'-phospho-[DNA] + a [DNA]-nucleotide-3'-phosphate + 4-oxo-2-pentenal + 2 H+  (cytosol)
   Genes: BLU29_RS10800

178. riboflavin biosynthesis protein RibF
   roseoflavin + ATP => roseoflavin 5'-phosphate + ADP + H+  (cytosol)
   Genes: BLU29_RS13220

179. riboflavin biosynthesis protein RibF
   roseoflavin 5'-phosphate + ATP + H+ => roseoflavin adenine dinucleotide + diphosphate  (cytosol)
   Genes: BLU29_RS13220

180. cob(I)yrinic acid a,c-diamide adenosyltransferase
   2 ATP + 2 cob(II)alamin + a [reduced flavoprotein] => 2 adenosylcobalamin + 2 triphosphate + an [oxidized flavoprotein] + 2 H+  (cytosol)
   Genes: BLU29_RS03000

181. cob(I)yrinic acid a,c-diamide adenosyltransferase
   2 ATP + 2 cob(II)yrinate a,c-diamide + a [reduced flavoprotein] => 2 adenosyl-cob(III)yrinate a,c-diamide + 2 triphosphate + an [oxidized flavoprotein] + 2 H+  (cytosol)
   Genes: BLU29_RS03000

182. cob(I)yrinic acid a,c-diamide adenosyltransferase
   2 ATP + 2 cob(II)alamin-[CblC-CblD complex] + a [reduced flavoprotein] + 2 an apo-["base-off/His-on" B12-enzyme] => 2 a holo-["base-off/His-on" B12-enzyme] + 2 triphosphate + an [oxidized flavoprotein] + 2 a [cyanocobalamin reductase CblC] + 2 a [cobalamin trafficking protein CblD]  (cytosol)
   Genes: BLU29_RS03000

183. cob(I)yrinic acid a,c-diamide adenosyltransferase
   2 ATP + 2 cob(II)alamin-[CblC-CblD complex] + a [reduced flavoprotein] + 2 an apo-methylmalonyl-CoA mutase => 2 triphosphate + 2 adenosylcobalamin-[methylmalonyl-CoA mutase] + an [oxidized flavoprotein] + 2 a [cyanocobalamin reductase CblC] + 2 a [cobalamin trafficking protein CblD]  (cytosol)
   Genes: BLU29_RS03000

184. holo-[acyl-carrier-protein] synthase
   an apo [peptidyl-carrier protein] + CoA => adenosine 3',5'-bisphosphate + a holo [peptidyl-carrier protein] + H+  (cytosol)
   Genes: (BLU29_RS03985) or (BLU29_RS13965)

185. tRNA lysidine(34) synthetase TilS
   a cytidine34 in tRNAIle2 + L-lysine + ATP => a lysidine34 in tRNAIle2 + AMP + diphosphate + 2 H+  (cytosol)
   Genes: BLU29_RS00990

186. D-aminoacyl-tRNA deacylase
   a glycyl-[tRNAAla] + H2O => glycine + a tRNAAla + H+  (cytosol)
   Genes: BLU29_RS15330

187. D-aminoacyl-tRNA deacylase
   a D-tyrosyl-[tRNATyr] + H2O => D-tyrosine + a tRNATyr + H+  (cytosol)
   Genes: BLU29_RS15330

188. D-aminoacyl-tRNA deacylase
   a D-aspartyl-[tRNAasp] + H2O => D-aspartate + tRNAasp + H+  (cytosol)
   Genes: BLU29_RS15330

189. D-aminoacyl-tRNA deacylase
   a D-tryptophanyl-[tRNATrp] + H2O => H+ + D-tryptophan + a tRNATrp  (cytosol)
   Genes: BLU29_RS15330

190. beta-galactosidase
   p-nitrophenyl-β-D-galactoside + H2O => 4-nitrophenol + Galactose + H+  (cytosol)
   Genes: BLU29_RS05375

191. apolipoprotein N-acyltransferase
   an (S-diacyl-sn-glyceryl)-L-cysteinyl-[apolipoprotein] + a phosphatidylethanolamine => an N-acyl-(S-diacyl-sn-glyceryl)-L-cysteinyl-[lipoprotein] + a 1-lysophosphatidylethanolamine + H+  (cytosol)
   Genes: BLU29_RS03875

192. RXN-20459
   S-adenosyl-L-methionine <=> (R)-S-adenosyl-L-methionine  (cytosol)

193. phosphatidate cytidylyltransferase
   CTP + a 1-acyl-2-arachidonoyl-sn-glycerol 3-phosphate + H+ => a CDP-1-acyl-2-arachidonoyl-glycerol + diphosphate  (cytosol)
   Genes: BLU29_RS13515

194. heme o synthase
   protoheme + geranylgeranyl diphosphate + H2O => ferroheme oP2 + diphosphate  (cytosol)
   Genes: BLU29_RS02565

195. OsmC family protein
   a reduced glutaredoxin + an organic hydroperoxide => an oxidized glutaredoxin + H2O + an alcohol  (cytosol)
   Genes: BLU29_RS03355

196. OsmC family protein
   a [lipoyl-carrier protein]-N6-[(R)-dihydrolipoyl]-L-lysine + an organic hydroperoxide => a [lipoyl-carrier protein]-N6-[(R)-lipoyl]-L-lysine + H2O + an alcohol  (cytosol)
   Genes: BLU29_RS03355

197. OsmC family protein
   2 glutathione + an organic hydroperoxide => glutathione disulfide + H2O + an alcohol  (cytosol)
   Genes: BLU29_RS03355

198. arylesterase
   4-nitrophenyl butanoate + H2O => 4-nitrophenol + butanoate + 2 H+  (cytosol)
   Genes: BLU29_RS11870

199. arylesterase
   4-nitrophenyl palmitate + H2O => 4-nitrophenol + palmitate + 2 H+  (cytosol)
   Genes: BLU29_RS11870

200. arylesterase
   phenyl acetate + H2O => phenol + acetate + H+  (cytosol)
   Genes: BLU29_RS11870

201. subclass B3 metallo-beta-lactamase
   ampicillin + H2O => (4S)-2-[(S)-[(2R)-2-amino-2-phenylacetamido](carboxylato)methyl]-5,5-dimethyl-1,3-thiazolidine-4-carboxylate + H+  (cytosol)
   Genes: BLU29_RS16475

202. sodium-translocating pyrophosphatase
   diphosphate [cytosol] + H2O [cytosol] + Na+ [cytosol] => 2 phosphate [cytosol] + H+ [cytosol] + Na+ [extracellular]
   Genes: BLU29_RS06415

203. tRNA-uridine aminocarboxypropyltransferase
   S-adenosyl-L-methionine + a uridine in tRNA => a 3-[(3S)-3-amino-3-carboxypropyl]-uridine in tRNA + S-methyl-5'-thioadenosine + H+  (cytosol)
   Genes: BLU29_RS08665

204. RXN-21230
   a 6,7-dihydropteridine => a 7,8-dihydropteridine  (cytosol)

205. oxidized purine nucleobase lesion DNA N-glycosylase
   a purine base lesion in DNA + H2O => a [DNA]-nucleotide-3'-phosphate + a 5'-phospho-[DNA] + 4-oxo-2-pentenal + a modified nucleobase  (cytosol)
   Genes: BLU29_RS10800

206. NADH dehydrogenase (ubiquinone)
   menaquinone-9 [cytosol] + 5 H+ [cytosol] + NADH [cytosol] => 4 H+ [extracellular] + menaquinol-9 [cytosol] + NAD+ [cytosol]
   Genes: (BLU29_RS09845) or (BLU29_RS09885) or (BLU29_RS09820) or (BLU29_RS09865)

207. NADH-quinone oxidoreductase subunit NuoB
   menaquinone-9 + NADH + H+ => menaquinol-9 + NAD+  (cytosol)
   Genes: (BLU29_RS09820) or (BLU29_RS09865) or (BLU29_RS09870)

208. malate:quinone oxidoreductase
   menaquinone-9 + (S)-malate => menaquinol-9 + oxaloacetate  (cytosol)
   Genes: BLU29_RS13070

209. citrate synthase
   glycolyl-CoA + H2O + oxaloacetate => 1,2-dihydroxypropane-1,2,3-tricarboxylate + CoA + H+  (cytosol)
   Genes: (BLU29_RS04000) or (BLU29_RS09010)

210. molybdenum cofactor guanylyltransferase
   MoO2-molybdopterin cofactor + molybdopterin + 2 GTP + 3 H+ => bis(guanylyl molybdopterin) cofactor + 2 diphosphate + H2O  (cytosol)
   Genes: (BLU29_RS10385) or (BLU29_RS00815)

211. RXN-22285
   hydrogen selenide <=> selenide + 2 H+  (cytosol)

212. RXN-22287
   hydrosulfide <=> S2- + H+  (cytosol)

213. RXN-22316
   arsenite <=> arsenite2- + H+  (cytosol)

214. RXN-22317
   arsenite2- <=> arsenite3- + H+  (cytosol)

215. RXN-22388
   dihydrogen phosphate <=> phosphate + H+  (cytosol)

216. dihydrodipicolinate synthase family protein
   (4S,5R,6R,7S,8R)-4,6,7,8,9-pentahydroxy-5-(2-hydroxyacetamido)-2-oxononanoate => 2-deoxy-2-[(hydroxyacetyl)amino]-D-mannopyranose + pyruvate  (cytosol)
   Genes: (BLU29_RS00640) or (BLU29_RS14865) or (BLU29_RS14900)

217. RXN-22605
   (S)-lactate + H+ => (S)-lactic acid  (cytosol)

218. UDP-N-acetylmuramoyl-tripeptide--D-alanyl-D- alanine ligase
   UDP-N-acetyl-α-D-muramoyl-L-alanyl-γ-D-glutamyl-meso-2,6-diaminopimelate + D-alanyl-D-lactate + ATP => UDP-N-acetyl-α-D-muramoyl-L-alanyl-γ-D-glutamyl-meso-2,6-diaminopimeloyl-D-alanyl-D-lactate + ADP + phosphate + H+  (cytosol)
   Genes: BLU29_RS01350

219. phospho-N-acetylmuramoyl-pentapeptide- transferase
   UDP-N-acetyl-α-D-muramoyl-L-alanyl-γ-D-glutamyl-meso-2,6-diaminopimeloyl-D-alanyl-D-lactate + di-trans,octa-cis-undecaprenyl phosphate => Und-PP-Mur2Ac-L-Ala-γ-D-Glu-DAP-D-Ala-D-Lac + UMP  (cytosol)
   Genes: BLU29_RS01335

220. N-acetylmuramoyl-L-alanine amidase
   β-D-GlcNAc-(1→4)-Mur2Ac(oyl-L-Ala-γ-D-Glu-DAP-D-Ala-D-Lac)-PP-Und + H2O => ditrans,octacis-undecaprenyldiphospho-N-acetyl-(N-acetylglucosaminyl)muramate + L-alanyl-γ-D-glutamyl-meso-2,6-diaminopimeloyl-D-alanyl-D-lactate + H+  (cytosol)
   Genes: (BLU29_RS12390) or (BLU29_RS10020)

221. OsmC family protein
   a reduced thioredoxin + an organic hydroperoxide => an oxidized thioredoxin + H2O + an alcohol  (cytosol)
   Genes: (BLU29_RS07560) or (BLU29_RS03355)

222. OsmC family protein
   a reduced thioredoxin + hydrogen peroxide => an oxidized thioredoxin + 2 H2O  (cytosol)
   Genes: (BLU29_RS07560) or (BLU29_RS03355)

223. phosphoglycerate dehydrogenase
   benzyl alcohol + NADP+ <=> benzaldehyde + NADPH + H+  (cytosol)
   Genes: (BLU29_RS00355) or (BLU29_RS17735) or (BLU29_RS06960)

224. RXN-22643
   glutathione + fumarate => S-(2-succinyl)-glutathione  (cytosol)

225. medium-chain fatty acid-CoA ligase
   a (2E)-unsaturated fatty acid + a soluble [acyl-carrier protein] + ATP => diphosphate + a (2E)-unsaturated fatty acyl-[acp] + AMP  (cytosol)
   Genes: BLU29_RS07125

226. medium-chain fatty acid-CoA ligase
   a (3R)-3-isocyanyl-fatty acid + a soluble [acyl-carrier protein] + ATP => a (3R)-3-isocyanyl-fatty acyl-[acp] + AMP + diphosphate  (cytosol)
   Genes: BLU29_RS07125

227. dihydrofolate reductase
   folate + NADPH + H+ => 7,8-dihydrofolate monoglutamate + NADP+  (cytosol)
   Genes: BLU29_RS00830

228. dihydrofolate reductase
   7,8-dihydrofolate monoglutamate + NADPH + H+ => 5,6,7,8-tetrahydrofolate + NADP+  (cytosol)
   Genes: BLU29_RS00830

229. ribulose-phosphate 3-epimerase
   D-erythrose 4-phosphate <=> D-threose 4-phosphate  (cytosol)
   Genes: BLU29_RS15585

230. xylose isomerase
   L-Arabinofuranose <=> L-ribulofuranose  (cytosol)
   Genes: (BLU29_RS05435) or (BLU29_RS10595)

231. xylose isomerase
   L-ribulofuranose <=> β-L-ribofuranse  (cytosol)
   Genes: (BLU29_RS05435) or (BLU29_RS10595)

232. 2-dehydropantoate 2-reductase
   2-dehydropantoate + NADH + H+ => (S)-pantoate + NAD+  (cytosol)
   Genes: BLU29_RS05040

233. HAD family hydrolase
   an (R)-2-halocarboxylate + H2O => a (2R)-2-hydroxyfatty acid + a halide anion + H+  (cytosol)
   Genes: (BLU29_RS03880) or (BLU29_RS02190) or (BLU29_RS05090)

234. HAD family hydrolase
   an (R)-2-halocarboxylate + H2O => an (S)-2-hydroxycarboxylate + a halide anion + H+  (cytosol)
   Genes: (BLU29_RS03880) or (BLU29_RS02190) or (BLU29_RS05090)

235. sugar phosphate nucleotidyltransferase
   H+ + β-L-arabinose 1-phosphate + UDP <=> UDP-β-L-arabinopyranose + phosphate  (cytosol)
   Genes: BLU29_RS18560

236. 1,4-alpha-glucan branching protein GlgB
   a (1→4)-α-D-glucan => starch  (cytosol)
   Genes: BLU29_RS15705

237. 4a-hydroxytetrahydrobiopterin dehydratase
   4a-hydroxy-L-erythro-5,6,7,8-tetrahydrobiopterin => (6R)-L-erythro-6,7-dihydrobiopterin + H2O  (cytosol)
   Genes: BLU29_RS13525

238. RXN-21000
   (6R)-L-erythro-6,7-dihydrobiopterin => L-erythro-7,8-dihydrobiopterin  (cytosol)

239. histidinol dehydrogenase
   histidinol + 2 NAD+ + H2O => L-histidine + 2 NADH + 3 H+  (cytosol)
   Genes: (BLU29_RS07490) or (BLU29_RS14655)

240. tartrate dehydrogenase
   meso-tartrate + NAD+ <=> H+ + 2-hydroxy-3-oxosuccinate + NADH  (cytosol)
   Genes: BLU29_RS01850

241. tartrate dehydrogenase
   NAD+ + L-tartrate <=> H+ + NADH + 2-hydroxy-3-oxosuccinate  (cytosol)
   Genes: BLU29_RS01850

242. peptide-methionine (S)-S-oxide reductase MsrA
   a protein-L-methionine-(S)-S-oxide + a reduced thioredoxin => a [protein]-L-methionine + an oxidized thioredoxin + H2O  (cytosol)
   Genes: BLU29_RS04330

243. 4-alpha-glucanotransferase
   an α-limit dextrin <=> a α-limit dextrin with short branches  (cytosol)
   Genes: (BLU29_RS07265) or (BLU29_RS06820)

244. chaperonin GroEL
   an unfolded protein + ATP + H2O => a protein + ADP + phosphate + H+  (cytosol)
   Genes: BLU29_RS02750

245. carboxy terminal-processing peptidase
   a protein + H2O => 2 a peptide + 2 H+  (cytosol)
   Genes: BLU29_RS13015

246. Do family serine endopeptidase
   H2O + a protein => 2 a peptide + 2 H+  (cytosol)
   Genes: BLU29_RS12320

247. ATP-dependent Clp protease ATP-binding subunit ClpX
   a protein + ATP + 2 H2O => 2 a peptide + ADP + phosphate + 3 H+  (cytosol)
   Genes: (BLU29_RS00945) or (BLU29_RS00950) or (BLU29_RS10040)

248. ATP-dependent zinc metalloprotease FtsH
   a protein + 2 H2O + ATP => 2 a peptide + ADP + phosphate + 3 H+  (cytosol)
   Genes: BLU29_RS00985

249. 50S ribosomal protein L3 N(5)-glutamine methyltransferase
   S-adenosyl-L-methionine + a [ribosomal protein L3]-L-glutamine => a [ribosomal protein L3]-N5-methyl-L-glutamine + S-adenosyl-L-homocysteine + H+  (cytosol)
   Genes: BLU29_RS07525

250. dihydrouridine synthase
   a uridine in tRNA + NADPH + H+ => a 5,6-dihydrouridine in tRNA + NADP+  (cytosol)
   Genes: (BLU29_RS15450) or (BLU29_RS08340)

251. RdgB/HAM1 family non-canonical purine NTP pyrophosphatase
   dITP + H2O => H+ + dIMP + diphosphate  (cytosol)
   Genes: BLU29_RS15820

252. RdgB/HAM1 family non-canonical purine NTP pyrophosphatase
   XTP + H2O => H+ + XMP + diphosphate  (cytosol)
   Genes: BLU29_RS15820

253. uracil-DNA glycosylase
   a uracil in DNA + H2O => a DNA containing an apurinic/apyrimidinic site + uracil  (cytosol)
   Genes: BLU29_RS15505

254. excinuclease ABC subunit UvrA
   DNA with lesion + H2O => DNA without lesion  (cytosol)
   Genes: (BLU29_RS17345) or (BLU29_RS16080) or (BLU29_RS01150) or (BLU29_RS07665)

255. purine-specific mismatch base pair DNA N-glycosylase
   DNA with adenine:7,8-dihydro-8-oxoguanine mismatch + H2O => a DNA containing an apurinic/apyrimidinic site + adenine  (cytosol)
   Genes: BLU29_RS02430

256. RXN-15139
   adenine + 2 hydroxyl radical => isoguanine + H2O  (cytosol)

257. OsmC family protein
   a reduced thioredoxin + hydrogen peroxide => an oxidized thioredoxin + 2 H2O  (cytosol)
   Genes: (BLU29_RS07560) or (BLU29_RS03355)

258. replicative DNA helicase
   H2O + a supercoiled duplex DNA + ATP => ADP + phosphate + 2 a single stranded DNA  (cytosol)
   Genes: (BLU29_RS09465) or (BLU29_RS12295) or (BLU29_RS16170) or (BLU29_RS04450) or (BLU29_RS03040) or (BLU29_RS09380)

259. aminopeptidase
   an aminopeptidase substrate + H2O => a peptide + a proteinogenic amino acid + 2 H+  (cytosol)
   Genes: (BLU29_RS06595) or (BLU29_RS07580)

260. DDE-type integrase/transposase/recombinase
   a DNA segment <=> a DNA segment in reverse orientation  (cytosol)
   Genes: (BLU29_RS01145) or (BLU29_RS12615) or (BLU29_RS06980) or (BLU29_RS08700)

261. alkene reductase
   N-ethylmaleimide + NADPH + H+ => N-ethylsuccinimide + NADP+  (cytosol)
   Genes: BLU29_RS17740

262. DDE-type integrase/transposase/recombinase
   an insertion sequence element IS30 <=> an insertion sequence IS30 with integrated transposon  (cytosol)
   Genes: (BLU29_RS13595) or (BLU29_RS01145) or (BLU29_RS05115) or (BLU29_RS07605) or (BLU29_RS12615) or (BLU29_RS17800) or (BLU29_RS13710) or (BLU29_RS02930) or (BLU29_RS16715) or (BLU29_RS17360) or (BLU29_RS03710) or (BLU29_RS08700)

263. DNA-3-methyladenine glycosylase I
   an N3-methyladenine in DNA + H2O => a DNA containing an apurinic/apyrimidinic site + 3-methyladenine  (cytosol)
   Genes: BLU29_RS06830

264. lytic transglycosylase domain-containing protein
   a nascent peptidoglycan dimer (generic) => a lipid II + a β-D-GlcNAc-(1→4)-N-acetyl-1,6-anhydromuramyl-pentapeptide  (cytosol)
   Genes: (BLU29_RS09805) or (BLU29_RS18415)

265. N-acetylmuramoyl-L-alanine amidase
   a lipid II + H2O => ditrans,octacis-undecaprenyldiphospho-N-acetyl-(N-acetylglucosaminyl)muramate + a peptidoglycan pentapeptide  (cytosol)
   Genes: (BLU29_RS12390) or (BLU29_RS10020)

266. serine hydroxymethyltransferase
   DL-allothreonine => acetaldehyde + glycine  (cytosol)
   Genes: BLU29_RS11210

267. NADH-quinone oxidoreductase subunit NuoB
   ubiquinone-6 + NADH + H+ => ubiquinol-6 + NAD+  (cytosol)
   Genes: (BLU29_RS09820) or (BLU29_RS09865) or (BLU29_RS09870)

268. diguanylate cyclase
   2 GTP => cyclic di-3',5'-guanylate + 2 diphosphate  (cytosol)
   Genes: BLU29_RS01565

269. L,D-transpeptidase
   a murein lipoprotein + a peptidoglycan internal segment with (L-alanyl-γ-D-glutamyl-meso-2,6-diaminopimeloyl-D-alanine) tetrapeptide => a peptidoglycan tripeptide crosslinked to murein lipoprotein + D-alanine  (cytosol)
   Genes: (BLU29_RS16710) or (BLU29_RS03385)

270. GTPase HflX
   GTP + H2O => H+ + GDP + phosphate  (cytosol)
   Genes: (BLU29_RS10665) or (BLU29_RS01275) or (BLU29_RS16660) or (BLU29_RS08870)

271. phosphatidate cytidylyltransferase
   CTP + a 2,3,4-saturated 1,2-diacyl-sn-glycerol 3-phosphate + H+ => diphosphate + a CDP-2,3,4-saturated-diacylglycerol  (cytosol)
   Genes: BLU29_RS13515

272. RdgB/HAM1 family non-canonical purine NTP pyrophosphatase
   ITP + H2O => IMP + diphosphate + H+  (cytosol)
   Genes: BLU29_RS15820

273. dihydroorotate dehydrogenase
   a ubiquinone + (S)-dihydroorotate => a ubiquinol + orotate  (cytosol)
   Genes: BLU29_RS00585

274. NAD-dependent dihydropyrimidine dehydrogenase subunit PreA
   5,6-dihydrothymine + NAD+ <=> thymine + NADH + H+  (cytosol)
   Genes: BLU29_RS09560

275. 23S rRNA (adenine(2030)-N(6))-methyltransferase RlmJ
   S-adenosyl-L-methionine + adenine2030 in 23S rRNA => an N6-methyladenine2030 in 23S rRNA + S-adenosyl-L-homocysteine + H+  (cytosol)
   Genes: BLU29_RS10830

276. RXN0-7080
   CTP + 2 hydroxyl radical => 5-hydroxy-CTP + H2O  (cytosol)

277. tRNA threonylcarbamoyladenosine dehydratase
   an N6-L-threonylcarbamoyladenine37 in tRNA + ATP => a cyclic N6-L-threonylcarbamoyladenosine 37 in tRNA + ADP + phosphate  (cytosol)
   Genes: BLU29_RS04305

278. ATP-dependent helicase HrpB
   a DNA:RNA duplex + ATP + H2O => a single stranded DNA + a ribonucleic acid + ADP + phosphate  (cytosol)
   Genes: (BLU29_RS15170) or (BLU29_RS10285)

279. DNA-directed RNA polymerase subunit omega
   a nucleoside triphosphate + a ribonucleic acid => diphosphate + a ribonucleic acid  (cytosol)
   Genes: (BLU29_RS01065) or (BLU29_RS04035) or (BLU29_RS04190) or (BLU29_RS04185) or (BLU29_RS11140)

280. polynucleotide adenylyltransferase
   ATP + a ribonucleic acid => diphosphate + a ribonucleic acid  (cytosol)
   Genes: BLU29_RS05940

281. ribonuclease PH
   a ribonucleic acid + phosphate <=> a ribonucleic acid + a nucleoside diphosphate  (cytosol)
   Genes: BLU29_RS02250

282. sugar phosphate nucleotidyltransferase
   an α-D-aldose 1-phosphate + a nucleoside diphosphate + H+ <=> phosphate + a nucleotide diphosphate-aldose  (cytosol)
   Genes: BLU29_RS18560

283. polyribonucleotide nucleotidyltransferase
   a single-stranded RNA + phosphate <=> a single-stranded RNA + a nucleoside diphosphate  (cytosol)
   Genes: BLU29_RS11035

284. protein arginine kinase
   a [protein]-L-arginine + ATP => a [protein]-Nω-phospho-L-arginine + ADP + H+  (cytosol)
   Genes: BLU29_RS15295

285. 3-isopropylmalate dehydrogenase
   3-[(3'-methylsulfanyl)propyl]malate + NAD+ => 6-(methylsulfanyl)-2-oxohexanoate + CO2 + NADH  (cytosol)
   Genes: BLU29_RS12685

286. 3-isopropylmalate dehydrogenase
   3-[(4'-methylsulfanyl)butyl]malate + NAD+ => 7-(methylsulfanyl)-2-oxoheptanoate + CO2 + NADH  (cytosol)
   Genes: BLU29_RS12685

287. 3-isopropylmalate dehydrogenase
   3-[(5'-methylsulfanyl)pentyl]malate + NAD+ => 8-(methylsulfanyl)-2-oxooctanoate + CO2 + NADH  (cytosol)
   Genes: BLU29_RS12685

288. 3-isopropylmalate dehydrogenase
   3-[(6'-methylsulfanyl)hexyl]malate + NAD+ => 9-(methylsulfanyl)-2-oxononanoate + CO2 + NADH  (cytosol)
   Genes: BLU29_RS12685

289. 3-isopropylmalate dehydrogenase
   3-[(7'-methylsulfanyl)heptyl]malate + NAD+ => 10-(methylsulfanyl)-2-oxodecanoate + CO2 + NADH  (cytosol)
   Genes: BLU29_RS12685

290. ectonucleotide pyrophosphatase/phosphodiesterase
   a sphingomyelin + H2O => a ceramide + phosphocholine + H+  (cytosol)
   Genes: (BLU29_RS06525) or (BLU29_RS06520)

291. potassium-transporting ATPase subunit KdpA
   ATP [cytosol] + H2O [cytosol] + K+ [extracellular] => ADP [cytosol] + phosphate [cytosol] + H+ [cytosol] + K+ [cytosol]
   Genes: (BLU29_RS05195) or (BLU29_RS05185) or (BLU29_RS05190)

292. NADH:ubiquinone reductase (Na(+)-transporting) subunit F
   2 Na+ [cytosol] + a ubiquinone [cytosol] + NADH [cytosol] + H+ [cytosol] => 2 Na+ [extracellular] + a ubiquinol [cytosol] + NAD+ [cytosol]
   Genes: BLU29_RS10585

293. LPS export ABC transporter ATP-binding protein
   lipid A-core oligosaccharide (E. coli K-12 core type) [cytosol] + ATP [cytosol] + H2O [cytosol] => lipid A-core oligosaccharide (E. coli K-12 core type) [extracellular] + ADP [cytosol] + phosphate [cytosol] + H+ [cytosol]
   Genes: BLU29_RS02240

294. magnesium-translocating P-type ATPase
   ATP [cytosol] + Mg2+ [extracellular] + H2O [cytosol] => ADP [cytosol] + Mg2+ [cytosol] + phosphate [cytosol] + H+ [cytosol]
   Genes: (BLU29_RS01655) or (BLU29_RS15645)

295. G protein coupled Fe2+ transport
   Fe2+ [extracellular] + GTP [cytosol] + H2O [cytosol] => Fe2+ [cytosol] + GDP [cytosol] + phosphate [cytosol] + H+ [cytosol]
   Genes: BLU29_RS07075

296. protein transport by the Sec translocon
   an unfolded protein [cytosol] + H+ [extracellular] + ATP [cytosol] + H2O [cytosol] => H+ [cytosol] + an unfolded protein [extracellular] + ADP [cytosol] + phosphate [cytosol]
   Genes: BLU29_RS15200

297. tRNA pseudouridine(38-40) synthase TruA
   a uridine38-40 in tRNA => a pseudouridine38-40 in tRNA  (cytosol)
   Genes: (BLU29_RS13740) or (BLU29_RS15950) or (BLU29_RS08910)

298. tryptophan synthase subunit beta
   L-serine + (1S,2R)-1-C-(indol-3-yl)glycerol 3-phosphate => L-tryptophan + H2O + D-glyceraldehyde 3-phosphate  (cytosol)
   Genes: (BLU29_RS00260) or (BLU29_RS01570)

299. beta-eliminating lyase-related protein
   L-tryptophan + H2O => indole + pyruvate + ammonium  (cytosol)
   Genes: BLU29_RS11240

300. [protein-PII] uridylyltransferase
   a PII protein + UTP => a uridylylated PII protein + diphosphate  (cytosol)
   Genes: BLU29_RS01905

301. exodeoxyribonuclease III
   a [DNA]-3'-hydroxyl + H2O => a [DNA]-3'-hydroxyl + a 2'-deoxyribonucleoside 5'-monophosphate  (cytosol)
   Genes: BLU29_RS08240

302. protein phosphatase 2C domain-containing protein
   a [protein] (L-serine/L-threonine) phosphate + H2O => a [protein]-(L-serine/L-threonine) + phosphate  (cytosol)
   Genes: (BLU29_RS16730) or (BLU29_RS02045)

303. serine/threonine-protein kinase
   ATP + a [protein]-(L-serine/L-threonine) => ADP + a [protein] (L-serine/L-threonine) phosphate + H+  (cytosol)
   Genes: (BLU29_RS05215) or (BLU29_RS08195) or (BLU29_RS06005) or (BLU29_RS09695) or (BLU29_RS13470) or (BLU29_RS00140)

304. glucose 1-dehydrogenase
   D-glucopyranose + NAD(P)+ <=> D-glucono-1,5-lactone + NAD(P)H + H+  (cytosol)
   Genes: (BLU29_RS14660) or (BLU29_RS09310)

305. pyrroline-5-carboxylate reductase
   (3R,5S)-3-hydroxy-1-pyrroline-5-carboxylate + 2 H+ + NAD(P)H => trans-4-hydroxy-L-proline + NAD(P)+  (cytosol)
   Genes: BLU29_RS12895

306. DmsC/YnfH family molybdoenzyme membrane anchor subunit
   pyridine-N-oxide [extracellular] + a menaquinol [cytosol] => pyridine [extracellular] + H2O [extracellular] + H+ [extracellular] + a menaquinone [cytosol]
   Genes: BLU29_RS00800

307. NADH-quinone oxidoreductase subunit NuoB
   a menaquinone + NADH + H+ => a menaquinol + NAD+  (cytosol)
   Genes: (BLU29_RS09820) or (BLU29_RS09865) or (BLU29_RS09870)

308. NADH:ubiquinone reductase (Na(+)-transporting) subunit F
   H+ [cytosol] + Na+ [cytosol] + a menaquinone [cytosol] + NADH [cytosol] => Na+ [extracellular] + a menaquinol [cytosol] + NAD+ [cytosol]
   Genes: BLU29_RS10585

309. quinone-dependent dihydroorotate dehydrogenase
   (S)-dihydroorotate + a menaquinone => orotate + a menaquinol  (cytosol)
   Genes: BLU29_RS00585

310. NADH-quinone oxidoreductase subunit NuoB
   NADH + a menaquinone + H+ => a menaquinol + NAD+  (cytosol)
   Genes: (BLU29_RS09820) or (BLU29_RS09865) or (BLU29_RS09870)

311. polyphosphate kinase 2
   GDP + long chain polyphosphate => GTP + long chain polyphosphate  (cytosol)
   Genes: BLU29_RS16800